Reactions with no subsystem in Fusobacterium mortiferum (metagenomic species pangenome msp_0338) (part 2 of 3)
Subsystem of Gut microbiome atlas model msp_0338, a genome-scale metabolic model of Fusobacterium mortiferum (metagenomic species pangenome msp_0338). It holds 441 reactions.

reaction | equation | compartment | EC | gene rule | PMID
rxn10263: anteisopentadecanoyl-CDPdiacylglycerol:sn-glycerol-3-phosphate 3-phosphatidyltransferase | Glycerol-3-phosphate + CDP-1,2-dianteisopentadecanoylglycerol => CMP + Dianteisopentadecanoylphosphatidylglycerophosphate | cytosol | 2.7.8.5 | - | -
rxn10269: anteisopentadecanoyl-Phosphatidylglycerophosphate phosphohydrolase | H2O + Dianteisopentadecanoylphosphatidylglycerophosphate => Phosphate + H+ + Dianteisopentadecanoylphosphatidylglycerol | cytosol | 3.1.3.27 | - | -
rxn10225: isohexadecanoyl-phosphatidate cytidylyltransferase | CTP + 1,2-diisohexadecanoyl-sn-glycerol 3-phosphate <=> PPi + CDP-1,2-diisohexadecanoylglycerol | cytosol | 2.7.7.41 | - | -
rxn10231: isohexadecanoyl-CDPdiacylglycerol-serine O-phosphatidyltransferase | L-Serine + CDP-1,2-diisohexadecanoylglycerol => CMP + H+ + Diisohexadecanoylphosphatidylserine | cytosol | 2.7.8.8 | - | -
rxn10264: isohexadecanoyl-CDPdiacylglycerol:sn-glycerol-3-phosphate 3-phosphatidyltransferase | Glycerol-3-phosphate + CDP-1,2-diisohexadecanoylglycerol => CMP + Diisohexadecanoylphosphatidylglycerophosphate | cytosol | 2.7.8.5 | - | -
rxn10270: isohexadecanoyl-Phosphatidylglycerophosphate phosphohydrolase | H2O + Diisohexadecanoylphosphatidylglycerophosphate => Phosphate + H+ + Diisohexadecanoylphosphatidylglycerol | cytosol | 3.1.3.27 | - | -
rxn00231: Acetamide amidohydrolase | H2O + Acetamide => NH3 + Acetate | cytosol | 3.5.1.4 | - | -
rxn00546: D-Mannitol-1-phosphate:NAD+ 5-oxidoreductase | NAD + D-mannitol-1-phosphate <=> NADH + H+ + D-fructose-6-phosphate | cytosol | 1.1.1.17 | - | -
rxn00551: Pyrophosphate:D-fructose-6-phosphate 1-phosphotransferase | PPi + D-fructose-6-phosphate => Phosphate + H+ + D-fructose-1,6-bisphosphate | cytosol | 2.7.1.90 | - | -
rxn00558: D-Glucose-6-phosphate ketol-isomerase | D-glucose-6-phosphate <=> D-fructose-6-phosphate | cytosol | 5.3.1.9 | - | -
rxn00559: D-Mannose-6-phosphate ketol-isomerase | D-mannose-6-phosphate <=> D-fructose-6-phosphate | cytosol | 5.3.1.8 | - | -
rxn00585: trans-1,2-dihydrobenzene-1,2-diol:NADP+ oxidoreductase | NADP + trans-1,2-Dihydrobenzene-1,2-diol => NADPH + H+ + Catechol | cytosol | 1.3.1.20 | - | -
rxn00622: Glycerophosphodiester glycerophosphohydrolase | H2O + Glycerophosphodiester => Alcohol + Glycerol-3-phosphate | cytosol | 3.1.4.46 | - | -
rxn12013: thiol-containing-reductant:hydroperoxide oxidoreductase | H2O + Alcohol + R-S-S-R => 2 RSH + ROOH | cytosol | 1.11.1.15 | - | -
rxn07199: thiol-containing-reductant:hydroperoxide oxidoreductase | 2 RSH + ROOH <=> H2O + ROH + R-S-S-R | cytosol | 1.11.1.15 | - | -
rxn05269: G3POA_BS | Glycerol-3-phosphate + 0.1 Palmitoyl-CoA + 0.03 strcoa + 0.03 Myristoyl-CoA + 0.07 fa11coa + 0.17 fa12coa + 0.01 fa1coa + 0.2 fa3coa + 0.34 fa4coa + 0.05 fa6coa <=> CoA + 0.01 1ag3p_BS | cytosol | 2.3.1.15 | - | -
rxn10410: glycerol-3-phosphate O-acyltransferase | Glycerol-3-phosphate + 0.1 Palmitoyl-CoA + 0.03 strcoa + 0.03 Myristoyl-CoA + 0.07 Iso-C17:0 CoA + 0.17 Anteiso-C17:0 CoA + 0.01 Iso-C14:0 CoA + 0.2 Iso-C15:0 CoA + 0.34 Anteiso-C15:0 CoA + 0.05 Iso-C16:0 CoA <=> CoA + 0.01 1ag3p_BS | cytosol | 2.3.1.15 | - | -
rxn08546: glycerol-3-phosphate acyltransferase (C12:0) | Glycerol-3-phosphate + Dodecanoyl-ACP => ACP + 1-dodecanoyl-sn-glycerol 3-phosphate | cytosol | 2.3.1.15 | - | -
rxn08085: 1-tetradec-7-enoyl-sn-glycerol 3-phosphate O-acyltransferase (n-C14:1) | Tetradecenoyl-ACP + 1-tetradec-7-enoyl-sn-glycerol 3-phosphate <=> ACP + 1,2-ditetradec-7-enoyl-sn-glycerol 3-phosphate | cytosol | 2.3.1.51 | - | -
rxn08089: 1-octadec-7-enoyl-sn-glycerol 3-phosphate O-acyltransferase (n-C18:1) | Octadecenoyl-ACP + 1-octadec-11-enoyl-sn-glycerol 3-phosphate <=> ACP + 1,2-dioctadec-11-enoyl-sn-glycerol 3-phosphate | cytosol | 2.3.1.51 | - | -
rxn08548: glycerol-3-phosphate acyltransferase (C14:1) | Glycerol-3-phosphate + Tetradecenoyl-ACP <=> ACP + 1-tetradec-7-enoyl-sn-glycerol 3-phosphate | cytosol | 2.3.1.15 | - | -
rxn08552: glycerol-3-phosphate acyltransferase (C18:1) | Glycerol-3-phosphate + Octadecenoyl-ACP <=> ACP + 1-octadec-11-enoyl-sn-glycerol 3-phosphate | cytosol | 2.3.1.15 | - | -
rxn08083: 1-tetradecanoyl-sn-glycerol 3-phosphate O-acyltransferase (n-C12:0) | Dodecanoyl-ACP + 1-dodecanoyl-sn-glycerol 3-phosphate => ACP + 1,2-didodecanoyl-sn-glycerol 3-phosphate | cytosol | 2.3.1.51 | - | -
rxn08547: glycerol-3-phosphate acyltransferase (C14:0) | Glycerol-3-phosphate + Myristoyl-ACP => ACP + 1-tetradecanoyl-sn-glycerol 3-phosphate | cytosol | 2.3.1.15 | - | -
rxn08084: 1-tetradecanoyl-sn-glycerol 3-phosphate O-acyltransferase (n-C14:0) | Myristoyl-ACP + 1-tetradecanoyl-sn-glycerol 3-phosphate => ACP + 1,2-ditetradecanoyl-sn-glycerol 3-phosphate | cytosol | 2.3.1.51 | - | -
rxn10212: myristoyl-1-acylglycerol-3-phosphate O-acyltransferase | Myristoyl-CoA + 1-tetradecanoyl-sn-glycerol 3-phosphate => CoA + 1,2-ditetradecanoyl-sn-glycerol 3-phosphate | cytosol | 2.3.1.51 | - | -
rxn08549: glycerol-3-phosphate acyltransferase (C16:0) | Glycerol-3-phosphate + Palmitoyl-ACP => ACP + 1-hexadecanoyl-sn-glycerol 3-phosphate | cytosol | 2.3.1.15 | - | -
rxn08086: 1-hexadecanoyl-sn-glycerol 3-phosphate O-acyltransferase (n-C16:0) | Palmitoyl-ACP + 1-hexadecanoyl-sn-glycerol 3-phosphate => ACP + 1,2-dihexadecanoyl-sn-glycerol 3-phosphate | cytosol | 2.3.1.51 | - | -
rxn10211: palmitoyl-1-acylglycerol-3-phosphate O-acyltransferase | Palmitoyl-CoA + 1-hexadecanoyl-sn-glycerol 3-phosphate => CoA + 1,2-dihexadecanoyl-sn-glycerol 3-phosphate | cytosol | 2.3.1.51 | - | -
rxn08550: glycerol-3-phosphate acyltransferase (C16:1) | Glycerol-3-phosphate + Hexadecenoyl-ACP => ACP + 1-hexadec-9-enoyl-sn-glycerol 3-phosphate | cytosol | 2.3.1.15 | - | -
rxn08087: 1-hexadec-7-enoyl-sn-glycerol 3-phosphate O-acyltransferase (n-C16:1) | Hexadecenoyl-ACP + 1-hexadec-9-enoyl-sn-glycerol 3-phosphate => ACP + 1,2-dihexadec-9-enoyl-sn-glycerol 3-phosphate | cytosol | 2.3.1.51 | - | -
rxn08551: glycerol-3-phosphate acyltransferase (C18:0) | Glycerol-3-phosphate + Octadecanoyl-ACP => ACP + 1-octadecanoyl-sn-glycerol 3-phosphate | cytosol | 2.3.1.15 | - | -
rxn08088: 1-octadecanoyl-sn-glycerol 3-phosphate O-acyltransferase (n-C18:0) | Octadecanoyl-ACP + 1-octadecanoyl-sn-glycerol 3-phosphate => ACP + 1,2-dioctadecanoyl-sn-glycerol 3-phosphate | cytosol | 2.3.1.51 | - | -
rxn10213: stearoyl-1-acylglycerol-3-phosphate O-acyltransferase | strcoa + 1-octadecanoyl-sn-glycerol 3-phosphate => CoA + 1,2-dioctadecanoyl-sn-glycerol 3-phosphate | cytosol | 2.3.1.51 | - | -
rxn10202: palmitoyl-glycerol-3-phosphate O-acyltransferase | Glycerol-3-phosphate + Palmitoyl-CoA => CoA + 1-hexadecanoyl-sn-glycerol 3-phosphate | cytosol | 2.3.1.15 | - | -
rxn10203: myristoyl-glycerol-3-phosphate O-acyltransferase | Glycerol-3-phosphate + Myristoyl-CoA => CoA + 1-tetradecanoyl-sn-glycerol 3-phosphate | cytosol | 2.3.1.15 | - | -
rxn10205: isoheptadecanoyl-glycerol-3-phosphate O-acyltransferase | Glycerol-3-phosphate + fa11coa => CoA + 1-isoheptadecanoyl-sn-glycerol 3-phosphate | cytosol | 2.3.1.15 | - | -
rxn10214: isoheptadecanoyl-1-acylglycerol-3-phosphate O-acyltransferase | fa11coa + 1-isoheptadecanoyl-sn-glycerol 3-phosphate => CoA + 1,2-diisoheptadecanoyl-sn-glycerol 3-phosphate | cytosol | 2.3.1.51 | - | -
rxn10206: anteisoheptadecanoyl-glycerol-3-phosphate O-acyltransferase | Glycerol-3-phosphate + fa12coa => CoA + 1-anteisoheptadecanoyl-sn-glycerol 3-phosphate | cytosol | 2.3.1.15 | - | -
rxn10215: anteisoheptadecanoyl-1-acylglycerol-3-phosphate O-acyltransferase | fa12coa + 1-anteisoheptadecanoyl-sn-glycerol 3-phosphate => CoA + 1,2-dianteisoheptadecanoyl-sn-glycerol 3-phosphate | cytosol | 2.3.1.51 | - | -
rxn10207: isotetradecanoyl-glycerol-3-phosphate O-acyltransferase | Glycerol-3-phosphate + fa1coa => CoA + 1-isotetradecanoyl-sn-glycerol 3-phosphate | cytosol | 2.3.1.15 | - | -
rxn10216: isotetradecanoyl-1-acylglycerol-3-phosphate O-acyltransferase | fa1coa + 1-isotetradecanoyl-sn-glycerol 3-phosphate => CoA + 1,2-diisotetradecanoyl-sn-glycerol 3-phosphate | cytosol | 2.3.1.51 | - | -
rxn10208: isopentadecanoyl-glycerol-3-phosphate O-acyltransferase | Glycerol-3-phosphate + fa3coa => CoA + 1-isopentadecanoyl-sn-glycerol 3-phosphate | cytosol | 2.3.1.15 | - | -
rxn10217: isopentadecanoyl-1-acylglycerol-3-phosphate O-acyltransferase | fa3coa + 1-isopentadecanoyl-sn-glycerol 3-phosphate => CoA + 1,2-diisopentadecanoyl-sn-glycerol 3-phosphate | cytosol | 2.3.1.51 | - | -
rxn10209: anteisopentadecanoyl-glycerol-3-phosphate O-acyltransferase | Glycerol-3-phosphate + fa4coa => CoA + 1-anteisopentadecanoyl-sn-glycerol 3-phosphate | cytosol | 2.3.1.15 | - | -
rxn10218: anteisopentadecanoyl-1-acylglycerol-3-phosphate O-acyltransferase | fa4coa + 1-anteisopentadecanoyl-sn-glycerol 3-phosphate => CoA + 1,2-dianteisopentadecanoyl-sn-glycerol 3-phosphate | cytosol | 2.3.1.51 | - | -
rxn10210: isohexadecanoyl-glycerol-3-phosphate O-acyltransferase | Glycerol-3-phosphate + fa6coa => CoA + 1-isohexadecanoyl-sn-glycerol 3-phosphate | cytosol | 2.3.1.15 | - | -
rxn10219: isohexadecanoyl-1-acylglycerol-3-phosphate O-acyltransferase | fa6coa + 1-isohexadecanoyl-sn-glycerol 3-phosphate => CoA + 1,2-diisohexadecanoyl-sn-glycerol 3-phosphate | cytosol | 2.3.1.51 | - | -
rxn00743: Glycerone phosphate phosphohydrolase (alkaline optimum) | H2O + Glycerone-phosphate => Phosphate + H+ + Glycerone | cytosol | 3.1.3.1 | - | -
rxn00796: Dethiobiotin:sulfur sulfurtransferase | 2 S + Dethiobiotin => BIOT + H2S | cytosol | 2.8.1.6 | - | -
rxn06726: Biotin:apo-[acetyl-CoA:carbondioxide ligase (ADP-forming)] ligase | ATP + H+ + BIOT + Apo-[acetyl-CoA carboxylase] => PPi + AMP + Holo-[acetyl-CoA carboxylase] | cytosol | 6.3.4.15 | - | -
rxn00809: D-Galactose:NAD+ 1-oxidoreductase | NADH + Dulcose => NAD + 3 H+ + Galactose | cytosol | 1.1.1.21 | - | -
rxn08582: aldose-1-epimerase | beta D-Galactose <=> Galactose | cytosol | 5.1.3.3 | - | -
rxn00811: D-Galactose:NADP+ 1-oxidoreductase | NADPH + Dulcose => NADP + 3 H+ + Galactose | cytosol | 1.1.1.21 | - | -
rxn00889: sn-Glycero-3-phospho-1-inositol glycerophosphohydrolase | H2O + sn-glycero-3-Phospho-1-inositol => Glycerol-3-phosphate + L-Inositol | cytosol | 3.1.4.44, 3.1.4.46 | - | -
rxn00909: 5-Methyltetrahyfrofolate:(acceptor) oxidoreductase | 5-10-Methylenetetrahydrofolate + FADH2 <=> FAD + 5-Methyltetrahydrofolate | cytosol | 1.5.1.20, 1.7.99.5 | - | -
rxn00925: Phenol sulfate sulfohydrolase | H2O + Arylsulfate => Sulfate + H+ + Phenol | cytosol | 3.1.6.1 | - | -
rxn00955: S-(5-deoxy-D-ribos-5-yl)-L-homocysteine homocysteine-lyase | H2O + S-Ribosylhomocysteine => D-Ribose + Homocysteine | cytosol | 4.4.1.21 | - | -
rxn00973: citrate hydro-lyase | Citrate <=> Isocitrate | cytosol | 4.2.1.3 | - | -
rxn01049: ATP:cellobiose 6-phosphotransferase | ATP + CELB => ADP + cellobiose 6-phoshate | cytosol | 2.7.1.85 | - | -
rxn00608: 6-Phospho-beta-D-glucosyl-(1,4)-D-gluxose glucohydrolase | H2O + cellobiose 6-phoshate => D-Glucose + D-glucose-6-phosphate | cytosol | 3.2.1.86 | - | -
rxn00223: xylose isomerase | D-Glucose <=> D-Fructose | cytosol | 5.3.1.5 | - | -
rxn00547: ATP:D-fructose 6-phosphotransferase | ATP + D-Fructose => ADP + D-fructose-6-phosphate | cytosol | 2.7.1.1, 2.7.1.4 | - | -
rxn08129: Amylomaltase (maltohexaose) | Maltose + Maltohexaose <=> D-Glucose + Maltoheptaose | cytosol | 2.4.1.25 | - | -
rxn09502: Glucokinase | ATP + D-Glucose => ADP + beta-D-Glucose 6-phosphate | cytosol | 2.7.1.2 | - | -
rxn09978: beta-glucosidase (methyl-alpha-D-glucoside) | H2O + alpha-Methyl-D-glucoside <=> D-Glucose + Methanol | cytosol | 3.2.1.21 | - | -
rxn09979: beta-glucosidase | H2O + beta-Methylglucoside <=> D-Glucose + Methanol | cytosol | 3.2.1.21 | - | -
rxn06196: Protein-L-glutamate-O4-methyl-ester acylhydrolase | H2O + Protein glutamate methyl ester <=> H+ + Methanol + Protein glutamate | cytosol | 3.1.1.61 | - | -
rxn06195: S-Adenosyl-L-methionine:protein-L-glutamate O-methyltransferase | S-Adenosyl-L-methionine + Protein glutamate => S-Adenosyl-homocysteine + Protein glutamate methyl ester | cytosol | 2.1.1.80 | - | -
rxn11511 | H2O + Fructoselysine 6-phosphate <=> L-Lysine + D-glucose-6-phosphate | cytosol | 3.5.-.- | - | -
rxn08857: Lysyl-tRNA synthetase | ATP + L-Lysine + H+ + tRNA(Lys) => PPi + AMP + L-Lysine-tRNA (Lys) | cytosol | 6.1.1.6 | - | -
rxn01228: Lactose 6-phosphate galactohydrolase | H2O + Lactose-6-phosphate => Phosphate + H+ + LACT | cytosol | 3.2.1.23 | - | -
rxn00816: Lactose galactohydrolase | H2O + LACT => D-Glucose + Galactose | cytosol | 3.2.1.108, 3.2.1.23 | - | -
rxn01321: N-Acyl-O-acetylneuraminate O-acetylesterase | H2O + N-Acetyl-O-acetylneuraminate => Acetate + H+ + Neu5Ac | cytosol | 3.1.1.53 | - | -
rxn01441: N-Sulfo-D-glucosamine sulfohydrolase | H2O + N-Sulfo-D-glucosamine => Sulfate + GLUM | cytosol | 3.10.1.1 | - | -
rxn01503: succinyl-CoA:3-hydroxy-3-methylglutarate CoA-transferase | Succinyl-CoA + Meglutol <=> Succinate + HMG-CoA | cytosol | 2.8.3.13 | - | -
rxn01816: O-Succinyl-L-homoserine succinate-lyase (adding cysteine) | Succinate + Cystathionine <=> L-Cysteine + O-Succinyl-L-homoserine | cytosol | 2.5.1.48, 4.2.99.9 | - | -
rxn09631: thiazole phosphate synthesis (xylulose 5-phosphate), yeast-specific | Glycine + H+ + L-Cysteine + D-Xylulose5-phosphate + O-Acetyl-L-homoserine => 3 H2O + CO2 + NH3 + Pyruvate + Acetate + GABA + 4-Methyl-5--2-phosphoethyl-thiazole | cytosol | - | - | -
rxn01594: ATP:streptomycin 3''-adenylyltransferase | ATP + Streptomycin => PPi + 3''-Adenylylstreptomycin | cytosol | 2.7.7.47 | - | -
rxn01684: Purine nucleoside:orthophosphate ribosyltransferase | Phosphate + H+ + Nebularine <=> Purine + Ribose 1-phosphate | cytosol | 2.4.2.1 | - | -
rxn01741: Shikimate:NADP+ 5-oxidoreductase | NADPH + H+ + 5-Dehydroshikimate => NADP + Shikimate | cytosol | 1.1.1.25 | - | -
rxn01819: NG,NG-Dimethyl-L-arginine dimethylamidohydrolase | H2O + NG,NG-Dimethyl-L-arginine => Citrulline + (CH3)2NH | cytosol | 3.5.3.18 | - | -
rxn01835: Lactaldehyde:NAD+ 1-oxidoreductase | NADH + H+ + 2-Oxopropanal => NAD + Lactaldehyde | cytosol | 1.1.1.21 | - | -
rxn01879: Propane-1,2-diol:NAD+ 1-oxidoreductase | NADPH + H+ + Lactaldehyde => NADP + 1,2-Propanediol | cytosol | 1.1.1.21 | - | -
rxn02023: (R)-10-Hydroxystearate 10-hydro-lyase | H2O + Oleate => (R)-10-Hydroxystearate | cytosol | 4.2.1.53 | - | -
rxn02046: D-O-Phosphoserine phosphohydrolase | H2O + D-O-Phosphoserine => Phosphate + H+ + D-Serine | cytosol | 3.1.3.3 | - | -
rxn02138: dTDPglucose 4-epimerase | dTDPglucose <=> dTDP-galactose | cytosol | 5.1.3.2 | - | -
rxn02187: 2-Acetolactate methylmutase | 2-Oxo-3-hydroxyisovalerate => ALCTT | cytosol | 5.4.99.3, 1.1.1.86 | - | -
rxn02581: Galactosylglycerol galactohydrolase | H2O + Galactosylglycerol => Glycerol + Galactose | cytosol | 3.2.1.23 | - | -
rxn02822: Digalactosylceramide galactohydrolase | H2O + Digalactosylceramide => Galactose + Cerebroside | cytosol | 3.2.1.22 | - | -
rxn02875: N-Acetylmuramoyl-Ala amidohydrolase | H2O + N-Acetylmuramoyl-Ala <=> L-Alanine + N-Acetyl-D-muramoate | cytosol | 3.5.1.28 | - | -
rxn14346: N-Acetylmuramoyl-Ala amidohydrolase | H2O + N-Acetylmuramoyl-Ala <=> L-Alanine + N-Acetylmuramate | cytosol | 3.5.1.28 | - | -
rxn02922: Trihexosylceramide N-acetylhexosaminohydrolase | H2O + Globoside => N-Acetyl-D-chondrosamine + Trihexosylceramide | cytosol | 3.2.1.52 | - | -
rxn02936: 3-Phospho-D-erythronate hydro-lyase | 3-Phospho-D-erythronate <=> H2O + Phosphoenol-4-deoxy-3-tetrulosonate | cytosol | 4.2.1.11 | - | -
rxn02990: (S)-4-Amino-5-oxopentanoate:NADP+ 5-oxidoreductase | NADP + Phosphate + L-Glutamate1-semialdehyde <=> NADPH + L-Glutamyl 1-phosphate | cytosol | 1.2.1.41 | - | -
rxn03094: Glycodeoxycholate amidohydrolase | H2O + Glycodeoxycholate <=> Glycine + Deoxycholate | cytosol | 3.5.1.24 | - | -
rxn09499: glycine-cleavage complex (lipoamide), mitochondrial | Glycine + H+ + Lipoamide <=> CO2 + S-aminomethyldihydrolipoamide | cytosol | 1.4.4.2 | - | -
rxn03095: Taurodeoxycholate amidohydrolase | H2O + Taurodeoxycholate <=> Taurine + Deoxycholate | cytosol | 3.5.1.24 | - | -
rxn03264: ATP:L-methione S-adenosyltransferase | H2O + ATP + Selenomethionine <=> Phosphate + PPi + Se-Adenosylselenomethionine | cytosol | 2.5.1.6 | - | -
rxn03269: dTDP-6-deoxy-L-mannose:NADP+ 4-oxidoreductase | NADPH + H+ + GDP-4-oxo-L-rhamnose => NADP + GDP-L-rhamnose | cytosol | 1.1.1.133 | - | -
rxn03282 | NAD + 5beta-Cholestane-3alpha,7alpha,26-triol <=> NADH + H+ + 3alpha,7alpha-Dihydroxy-5beta-cholestan-26-al | cytosol | 1.1.1.1 | - | -
rxn03409: Undecaprenyl-diphospho-N-acetylmuramoyl-(N-acetylglucosamine)- | ATP + NH3 + Undecaprenyl-diphospho-N-acetylmuramoyl--N-acetylglucosamine-L-ala-D-glu-meso-2-6-diaminopimeloyl-D-ala-D-ala => ADP + Phosphate + H+ + Undecaprenyl-diphospho-N-acetylmuramoyl-(N-acetylglucosamine)-L-alanyl-D-glutaminyl-meso-2,6-diaminopimeloyl-D-alanyl-D-alanine | cytosol | 6.3.1.2 | - | -
rxn03462: Gal-beta1->3GalNAc-beta1->4Gal-beta1->4Glc-beta1->1'Cer | H2O + GA1 => Galactose + GA2 | cytosol | 3.2.1.23 | - | -
rxn02495: beta-D-Galactosyl-1,4-beta-D-glucosylceramide | H2O + GA2 => N-Acetyl-D-chondrosamine + LacCer | cytosol | 3.2.1.52 | - | -
rxn03465: Acylneuraminyl hydrolase | H2O + GQ1 => Neu5Ac + GT1b | cytosol | 3.2.1.18 | - | -
rxn03467 | H2O + GT1b => Neu5Ac + GD1b | cytosol | 3.2.1.18 | - | -
rxn03548 | trans-3-Chloro-2-propene-1-ol => 2 H+ + 3-Chloroallyl aldehyde | cytosol | 1.1.1.1 | - | -
rxn03549 | cis-3-Chloro-2-propene-1-ol => 2 H+ + 3-Chloroallyl aldehyde | cytosol | 1.1.1.1 | - | -
rxn03608: 2-Hydroxy-5-methyl-cis,cis-muconic semialdehyde formylhydrolase | H2O + 2-Hydroxy-5-methyl-cis,cis-muconic semialdehyde => Formate + H+ + 2-Oxohex-trans-4-enoate | cytosol | 3.7.1.9 | - | -
rxn06947: Formyl-L-methionyl peptide amidohydrolase | H2O + Formyl-L-methionyl peptide <=> Formate + H+ + Methionyl peptide | cytosol | 3.5.1.88 | - | -
rxn03891: trans-hexaprenyltranstransferase | Isopentenyldiphosphate + all-trans-Hexaprenyl diphosphate => PPi + all-trans-Heptaprenyl diphosphate | cytosol | 2.5.1.30 | - | -
rxn03990: nitric oxide, NAD(P)H2:oxygen oxidoreductase | NADH + 2 O2 + 2 NO => NAD + H+ + 2 Nitrate | cytosol | 1.14.12.17 | - | -
rxn14173: Nitrite:(acceptor) oxidoreductase | 2 H+ + 2 Cytochrome c2+ + Nitrate => H2O + Nitrite + 2 Cytochrome c3+ | cytosol | 1.7.99.4 | - | -
rxn03371: AMP,sulfite:(acceptor) oxidoreductase | AMP + Cytochrome c3+ + Selenite => 2 H+ + Cytochrome c2+ + Adenylylselenate | cytosol | 1.8.99.2 | - | -
rxn13994: AMP,sulfite:(acceptor) oxidoreductase | 2 Cytochrome c2+ + Adenylylselenate => AMP + 2 Cytochrome c3+ + Selenite | cytosol | 1.8.99.2 | - | -
rxn03991: nitric oxide, NADPH2:oxygen oxidoreductase | NADPH + 2 O2 + 2 NO => NADP + H+ + 2 Nitrate | cytosol | 1.14.12.17 | - | -
rxn04137: L-serine:NADP+ 3-oxidoreductase | NADPH + H+ + 2-Aminomalonate semialdehyde => NADP + L-Serine | cytosol | 1.1.1.276 | - | -
rxn10111: Phosphatidylserine syntase (Ecoli) | L-Serine + CDP-diacylglycerol => CMP + phosphatidylserine (Ecoli) | cytosol | 2.7.8.8 | - | -
rxn10110: Phosphatidylserine decarboxylase (Ecoli) | H+ + phosphatidylserine (Ecoli) => CO2 + Phosphatidylethanolamine (Ecoli) | cytosol | 4.1.1.65 | - | -
rxn04418: ferreirin:NADP+ oxidoreductase | NADPH + H+ + Dehydroferreirin <=> NADP + Ferreirin | cytosol | 1.3.1.45 | - | -
rxn04943: L-iditol:NAD+ 2-oxidoreductase | NADH + H+ + L-Sorbose => NAD + L-Iditol | cytosol | 1.1.1.14 | - | -
rxn04960: CoA:NADP+ oxidoreductase | NADPH + H+ + CoA-disulfide => NADP + 2 CoA | cytosol | 1.8.1.14 | - | -
rxn05030: di-trans,poly-cis-decaprenyl-diphosphate:isopentenyl-diphosphate | Isopentenyldiphosphate + all trans Decaprenyl diphosphate => PPi + Bactoprenyl diphosphate | cytosol | 2.5.1.31 | - | -
rxn08958: murein polymerizing transglycosylase 2 (three linked units) | Undecaprenyl-diphospho-N-acetylmuramoyl--N-acetylglucosamine-L-ala-D-glu-meso-2-6-diaminopimeloyl-D-ala-D-ala + two linked disacharide pentapeptide murein units (uncrosslinked, middle of chain) <=> Bactoprenyl diphosphate + three linked disacharide pentapeptide murein units (uncrosslinked, middle of chain) | cytosol | - | - | -
rxn08889: murein crosslinking transpeptidase 1A:(A2pm->D-ala) (periplasm) | three linked disacharide pentapeptide murein units (uncrosslinked, middle of chain) <=> 2 D-Alanine + three disacharide linked murein units (pentapeptide crosslinked tetrapeptide (A2pm->D-ala) tetrapeptide corsslinked tetrapeptide (A2pm->D-ala)) (middle of chain) | cytosol | - | - | -
rxn08890: murein D,D-carboxypeptidase (murein5px4p) (periplasm) | H2O + two disacharide linked murein units, pentapeptide crosslinked tetrapeptide (A2pm->D-ala) (middle of chain) <=> D-Alanine + two disacharide linked murein units, tetrapeptide corsslinked tetrapeptide (A2pm->D-ala) (middle of chain) | cytosol | 3.4.16.4 | - | -
rxn08891: murein D,D-carboxypeptidase (murein5px4px4p) (periplasm) | H2O + three disacharide linked murein units (pentapeptide crosslinked tetrapeptide (A2pm->D-ala) tetrapeptide corsslinked tetrapeptide (A2pm->D-ala)) (middle of chain) <=> D-Alanine + three disacharide linked murein units (tetrapeptide crosslinked tetrapeptide (A2pm->D-ala) & tetrapeptide corsslinked tetrapeptide (A2pm->D-ala)) (middle of chain) | cytosol | 3.4.16.4 | - | -
rxn08892: murein D,D-carboxypeptidase (murein5p5p) (periplasm) | H2O + two linked disacharide pentapeptide murein units (uncrosslinked, middle of chain) <=> D-Alanine + two linked disacharide pentapeptide and tetrapeptide murein units (uncrosslinked, middle of chain) | cytosol | 3.4.16.4 | - | -
rxn08893: murein D,D-carboxypeptidase (murein5p4p) (periplasm) | H2O + two linked disacharide pentapeptide and tetrapeptide murein units (uncrosslinked, middle of chain) <=> D-Alanine + two linked disacharide tetrapeptide murein units (uncrosslinked, middle of chain) | cytosol | 3.4.16.4 | - | -
rxn08894: murein D,D-carboxypeptidase (murein5p3p) (periplasm) | H2O + two linked disacharide pentapeptide and tripeptide murein units (uncrosslinked, middle of chain) <=> D-Alanine + two linked disacharide tetrapeptide and tripeptide murein units (uncrosslinked, middle of chain) | cytosol | 3.4.16.4 | - | -
rxn08927: murein L,D-carboxypeptidase (murein4p4p) (periplasm) | H2O + two linked disacharide tetrapeptide murein units (uncrosslinked, middle of chain) <=> D-Alanine + two linked disacharide tetrapeptide and tripeptide murein units (uncrosslinked, middle of chain) | cytosol | 3.4.17.13 | - | -
rxn08929: murein L,D-carboxypeptidase (murein4p3p) (periplasm) | H2O + two linked disacharide tetrapeptide and tripeptide murein units (uncrosslinked, middle of chain) <=> D-Alanine + two linked disacharide tripeptide murein units (uncrosslinked, middle of chain) | cytosol | 3.4.17.13 | - | -
rxn08897: murein D,D-endopeptidase (murein5px4p) (periplasm) | H2O + two disacharide linked murein units, pentapeptide crosslinked tetrapeptide (A2pm->D-ala) (middle of chain) <=> two linked disacharide pentapeptide and tetrapeptide murein units (uncrosslinked, middle of chain) | cytosol | - | - | -
rxn05050: 5'-ribonucleotide phosphohydrolase | H2O + 5'-Ribonucleotide => Phosphate + H+ + Ribonucleoside | cytosol | 3.1.3.5 | - | -
rxn05247: FACOAL140(ISO) | ATP + CoA + H+ + fa1 => PPi + AMP + fa1coa | cytosol | 6.2.1.3 | - | -
rxn05248: FACOAL150(anteiso) | ATP + CoA + H+ + fa4 => PPi + AMP + fa4coa | cytosol | 6.2.1.3 | - | -
rxn05249: FACOAL150(ISO) | ATP + CoA + H+ + fa3 => PPi + AMP + fa3coa | cytosol | 6.2.1.3 | - | -
rxn05250: FACOAL160(ISO) | ATP + CoA + H+ + fa6 => PPi + AMP + fa6coa | cytosol | 6.2.1.3 | - | -
rxn05251: FACOAL170(anteiso) | ATP + CoA + H+ + fa12 => PPi + AMP + fa12coa | cytosol | 6.2.1.3 | - | -
rxn05252: FACOAL170(ISO) | ATP + CoA + H+ + fa11 => PPi + AMP + fa11coa | cytosol | 6.2.1.3 | - | -
rxn05763: Dinucleotide nucleotidohydrolase | H2O + Dinucleotide => 2 Mononucleotide | cytosol | 3.6.1.9 | - | -
rxn05856: 3-Acylpyruvate acylhydrolase | H2O + 3-Acylpyruvate => Pyruvate + Carboxylic acid + H+ | cytosol | 3.7.1.5 | - | -
rxn05872: Secondary_alcohol:NAD+ oxidoreductase | NADH + H+ + Ketone => NAD + Secondary alcohol | cytosol | 1.1.1.1 | - | -
rxn05874: Orthophosphoric-monoester phosphohydrolase (alkaline optimum) | H2O + Phosphate monoester => Phosphate + Alcohol + H+ | cytosol | 3.1.3.1, 3.1.3.2 | - | -
rxn05927: Dethiobiotin:sulfur sulfurtransferase | 2 S-Adenosyl-L-methionine + S + Dethiobiotin => 2 L-Methionine + BIOT + 2 5'-Deoxyadenosine | cytosol | 2.8.1.6 | - | -
rxn06768: Formate acetyltransferase-glycine | S-Adenosyl-L-methionine + Dihydroflavodoxin + [Formate C-acetyltransferase]-glycine <=> L-Methionine + 5'-Deoxyadenosine + Flavodoxin semiquinone + [Formate C-acetyltransferase]-glycin-2-yl radical | cytosol | 1.97.1.4 | - | -
rxn07437: L-methionine:thioredoxin-disulfide S-oxidoreductase | H2O + L-Methionine + trdox <=> trdrd + L-Methionine (S)-S-oxide | cytosol | 1.8.4.11, 1.8.4.13 | - | -
rxn05256: APSPTi | APS + trdrd => AMP + Sulfite + trdox | cytosol | 1.8.4.10 | - | -
rxn06595: peptide-L-methionine:thioredoxin-disulfide S-oxidoreductase | H2O + trdox + Peptide-L-methionine <=> trdrd + Peptide-L-methionine (S)-S-oxide | cytosol | 1.8.4.11 | - | -
rxn05733: cysteine synthase (Thiosulfate) | H2S2O3 + O-Acetyl-L-serine + trdrd => Acetate + Sulfite + L-Cysteine + trdox | cytosol | 4.2.99.8, 2.5.1.47, 2.5.1.49 | - | -
rxn07438: peptide-methionine:thioredoxin-disulfide S-oxidoreductase | H2O + trdox + Peptide-L-methionine <=> trdrd + Peptide-L-methionine (R)-S-oxide | cytosol | 1.8.4.12 | - | -